B_longum_subsp_longum (behzadk/ParaGEM): Pentose phosphate pathway
Organism: an organism or community that the file does not name
8 reactions and 7 genes.
The model file names no subsystems; reactions are grouped by the subsystem or pathway that their identifiers have in BiGG, VMH, KEGG or MetaCyc, so a group may be only a fragment of its pathway.

reaction | equation | compartment | EC | gene rule | PMID
G6PDH2r: Glucose 6-phosphate dehydrogenase | D-Glucose 6-phosphate + NADP+ <-> 6-phospho-D-glucono-1,5-lactone + H+ + NADPH | cytosol | 1.1.1.49 | DSM20219_01281 | -
PGL: 6-phosphogluconolactonase | 6-phospho-D-glucono-1,5-lactone + H2O -> 6-Phospho-D-gluconate + H+ | cytosol | 3.1.1.31 | DSM20219_01283 | -
GND: Phosphogluconate dehydrogenase | 6-Phospho-D-gluconate + NADP+ -> CO2 + NADPH + D-Ribulose 5-phosphate | cytosol | 1.1.1.44 | DSM20219_01284 | -
RPE: Ribulose 5-phosphate 3-epimerase | D-Ribulose 5-phosphate <-> D-Xylulose 5-phosphate | cytosol | 5.1.3.1 | DSM20219_01377 | -
TKT1: Transketolase | Alpha-D-Ribose 5-phosphate + D-Xylulose 5-phosphate <-> Glyceraldehyde 3-phosphate + Sedoheptulose 7-phosphate | cytosol | 2.2.1.1 | DSM20219_01045 | -
TALA: Transaldolase | Glyceraldehyde 3-phosphate + Sedoheptulose 7-phosphate <-> D-Erythrose 4-phosphate + D-Fructose 6-phosphate | cytosol | 2.2.1.2 | DSM20219_01046 | -
TKT2: Transketolase | D-Erythrose 4-phosphate + D-Xylulose 5-phosphate <-> D-Fructose 6-phosphate + Glyceraldehyde 3-phosphate | cytosol | 2.2.1.1 | DSM20219_01045 | -
RPI: Ribose-5-phosphate isomerase | Alpha-D-Ribose 5-phosphate <-> D-Ribulose 5-phosphate | cytosol | 5.3.1.6 | DSM20219_00689 | -

Genes: DSM20219_01281, DSM20219_01284, DSM20219_01283, DSM20219_01377, DSM20219_00689, DSM20219_01046, DSM20219_01045